One subsystem of The Consensus Genome-Scale Metabolic Model of Yeast (hongzhonglu/yeast_GEM_multi_omics_analysis), a genome-scale metabolic model of Saccharomyces cerevisiae S288C: 10 reactions and 11 genes.

1. 2-hexaprenyl-6-methoxyphenol monooxygenase, EC 1.14.13.-, 2.1.1.114, 2.1.1.201, 2.1.1.64, 2.7.-.-
   2-hexaprenyl-6-methoxyphenol + oxygen => 2-hexaprenyl-6-methoxy-1,4-benzoquinone + H2O  (mitochondrion)
   Genes: COQ4 and COQ8 and COQ6 and COQ9 and COQ5 and COQ3 and CAT5

2. 2-hexaprenyl-6-methoxy-1,4-benzoquinone methyltransferase, EC 1.14.13.-, 2.1.1.114, 2.1.1.201, 2.1.1.64, 2.7.-.-
   2-hexaprenyl-6-methoxy-1,4-benzoquinone + S-adenosyl-L-methionine => 2-hexaprenyl-6-methoxy-3-methyl-1,4-benzoquinone + H+ + S-adenosyl-L-homocysteine  (mitochondrion)
   Genes: COQ4 and COQ8 and COQ6 and COQ9 and COQ5 and COQ3 and CAT5

3. quinone oxidoreductase, EC 1.14.13.-, 2.1.1.114, 2.1.1.201, 2.1.1.64, 2.7.-.-
   2-hexaprenyl-6-methoxy-3-methyl-1,4-benzoquinone + H+ + NADH + oxygen => 2-hexaprenyl-5-hydroxy-6-methoxy-3-methyl-1,4-benzoquinone + H2O + NAD  (mitochondrion)
   Genes: COQ4 and COQ8 and COQ6 and COQ9 and COQ5 and COQ3 and CAT5

4. hexaprenyldihydroxybenzoate methyltransferase, EC 1.14.13.-, 2.1.1.114, 2.1.1.201, 2.1.1.64, 2.7.-.-
   2-hexaprenyl-5-hydroxy-6-methoxy-3-methyl-1,4-benzoquinone + H+ + S-adenosyl-L-methionine => S-adenosyl-L-homocysteine + ubiquinol-6  (mitochondrion)
   Genes: COQ4 and COQ8 and COQ6 and COQ9 and COQ5 and COQ3 and CAT5

5. hydroxybenzoate octaprenyltransferase, EC 2.5.1.39
   4-hydroxybenzoate + hexaprenyl diphosphate => 3-hexaprenyl-4-hydroxybenzoic acid + diphosphate  (mitochondrion)
   Genes: COQ2

6. S-adenosyl-L-methionine:3-hexaprenyl-4,5-dihydroxylate O-methyltransferase, EC 1.14.13.-, 2.1.1.114, 2.1.1.201, 2.1.1.64, 2.7.-.-
   3-hexaprenyl-4,5-dihydroxybenzoic acid + S-adenosyl-L-methionine => 3-hexaprenyl-4-hydroxy-5-methoxybenzoic acid + H+ + S-adenosyl-L-homocysteine  (mitochondrion)
   Genes: COQ4 and COQ8 and COQ6 and COQ9 and COQ5 and COQ3 and CAT5

7. 2-aminoadipate transaminase, EC 2.6.1.39, 2.6.1.57, 2.6.1.7
   2-oxoadipic acid + L-glutamate <=> 2-oxoglutarate + L-2-aminoadipate  (cytoplasm)
   Genes: YER152C or ARO8 or BNA3

8. phenylalanine transaminase, EC 2.6.1.39, 2.6.1.57
   2-oxoglutarate + L-phenylalanine <=> keto-phenylpyruvate + L-glutamate  (cytoplasm)
   Genes: ARO8

9. tyrosine transaminase, EC 2.6.1.39, 2.6.1.57
   3-(4-hydroxyphenyl)pyruvate + L-glutamate <=> 2-oxoglutarate + L-tyrosine  (cytoplasm)
   Genes: ARO8

10. tryptophan transaminase, EC 2.6.1.39, 2.6.1.57
   2-oxoglutarate + L-tryptophan => indole-3-pyruvate + L-glutamate  (cytoplasm)
   Genes: ARO8

Subsystem: Ubiquinone and other terpenoid-quinone biosynthesis